Pyrimidine catabolism in Salmonella enterica subsp enterica serovar Paratyphi A str ZJ98 53
Subsystem of AGORA2 Salmonella enterica subsp enterica serovar Paratyphi A str ZJ98 53, a genome-scale metabolic model of Salmonella enterica subsp enterica serovar Paratyphi A str ZJ98 53, version 2.01. It holds 12 reactions and 9 genes.

1. Cytosine Deaminase (CSND), EC 3.5.4.1
   cytosine + H2O + H+ => Ammonium + uracil  (cytosol)
   Genes: ZJSPA_RS21075

2. Pyrimidine-Nucleoside Phosphorylase (Uracil) (PYNP2r), EC 2.4.2.2, 2.4.2.3
   phosphate + Uridine <=> alpha-D-Ribose 1-phosphate + uracil  (cytosol)
   Genes: ZJSPA_RS23735

3. DUTP Diphosphatase (DUTPDP), EC 3.6.1.-, 3.6.1.23, 3.6.1.9
   dUTP + H2O => dUMP + H+ + Diphosphate  (cytosol)
   Genes: ZJSPA_RS22785

4. 5-Nucleotidase (dUMP) (NTD1), EC 3.1.3.5, 3.1.3.89
   dUMP + H2O => Deoxyuridine + phosphate  (cytosol)
   Genes: (ZJSPA_RS26705 or ZJSPA_RS24520 or ZJSPA_RS16820) or ZJSPA_RS19145

5. 5-Methylcytosine aminohydrolase (MCSNAH1r), EC 3.5.4.1
   5-Methylcytosine + H2O + H+ => Ammonium + Thymine  (cytosol)
   Genes: ZJSPA_RS21075

6. Thymidine Phosphorylase (TMDPP), EC 2.4.2.2, 2.4.2.4
   phosphate + Thymidine <=> 2-Deoxy-D-ribose 1-phosphate + Thymine  (cytosol)
   Genes: ZJSPA_RS26415

7. 5-Nucleotidase (UMP) (NTD2), EC 3.1.3.5
   H2O + UMP => phosphate + Uridine  (cytosol)
   Genes: ZJSPA_RS26705 or ZJSPA_RS24520 or ZJSPA_RS16820

8. 5-Nucleotidase (dCMP) (NTD3), EC 3.1.3.5, 3.1.3.89
   dCMP + H2O => Deoxycytidine + phosphate  (cytosol)
   Genes: ZJSPA_RS26705 or ZJSPA_RS24520 or ZJSPA_RS16820

9. Deoxycytidine Deaminase (DCYTD), EC 3.5.4.5
   Deoxycytidine + H2O + H+ => Deoxyuridine + Ammonium  (cytosol)
   Genes: ZJSPA_RS09885

10. 5-Nucleotidase (CMP) (NTD4), EC 3.1.3.5, 3.1.3.91
   CMP + H2O => Cytidine + phosphate  (cytosol)
   Genes: ZJSPA_RS16820 or ZJSPA_RS26705 or ZJSPA_RS24520

11. Cytidine Deaminase (CYTD), EC 3.5.4.5
   Cytidine + H2O + H+ => Ammonium + Uridine  (cytosol)
   Genes: ZJSPA_RS09885

12. 5-Nucleotidase (dTMP) (NTD5), EC 3.1.3.35, 3.1.3.5, 3.1.3.89
   dTMP + H2O => phosphate + Thymidine  (cytosol)
   Genes: ZJSPA_RS16820 or ZJSPA_RS24520 or ZJSPA_RS26705